Pathway: Phenylalanine, tyrosine and tryptophan biosynthesis - Escherichia coli O157:H7 EDL933 (EHEC)
KEGG pathway ece00400
Organism: Escherichia coli O157:H7 EDL933 (EHEC) (Prokaryotes > Bacteria > Enterobacteria > Escherichia)
Projected from a reference pathway through KEGG orthologs, so not all of it need apply to this organism.
Class: Metabolism > Amino acid metabolism

[Shikimate pathway, phosphoenolpyruvate + erythrose-4P => chorismate (module M00022, complete in this genome)]
1. Phosphoenolpyruvate + D-Erythrose 4-phosphate => 2-Dehydro-3-deoxy-D-arabino-heptonate 7-phosphate. Phosphoenolpyruvate + D-Erythrose 4-phosphate + H2O <=> 2-Dehydro-3-deoxy-D-arabino-heptonate 7-phosphate + Orthophosphate (R01826, EC 2.5.1.54). Catalysed by 3-deoxy-7-phosphoheptulonate synthase: aroG (Z0924), aroH (Z2733), aroF (Z3893).
2. 2-Dehydro-3-deoxy-D-arabino-heptonate 7-phosphate => 3-Dehydroquinate. 2-Dehydro-3-deoxy-D-arabino-heptonate 7-phosphate <=> 3-Dehydroquinate + Orthophosphate (R03083, EC 4.2.3.4). Catalysed by 3-dehydroquinate synthase: aroB (Z4742).
3. 3-Dehydroquinate <=> 3-Dehydroshikimate. 3-Dehydroquinate <=> 3-Dehydroshikimate + H2O (R03084, EC 4.2.1.10). Catalysed by 3-dehydroquinate dehydratase I: aroD (Z2721).
4. 3-Dehydroshikimate <=> Shikimate. Shikimate + NADP+ <=> 3-Dehydroshikimate + NADPH + H+ (R02413, EC 1.1.1.25, 1.1.1.282). Catalysed by shikimate dehydrogenase: aroE (Z4652); quinate/shikimate dehydrogenase: ydiB (Z2720).
5. Shikimate => Shikimate 3-phosphate. ATP + Shikimate <=> ADP + Shikimate 3-phosphate (R02412, EC 2.7.1.71). Catalysed by shikimate kinase: aroL (Z0484), aroK (Z4743).
6. Shikimate 3-phosphate <=> 5-O-(1-Carboxyvinyl)-3-phosphoshikimate. Phosphoenolpyruvate + Shikimate 3-phosphate <=> Orthophosphate + 5-O-(1-Carboxyvinyl)-3-phosphoshikimate (R03460, EC 2.5.1.19). Catalysed by 3-phosphoshikimate 1-carboxyvinyltransferase: aroA (Z1254).
7. 5-O-(1-Carboxyvinyl)-3-phosphoshikimate => Chorismate. 5-O-(1-Carboxyvinyl)-3-phosphoshikimate <=> Chorismate + Orthophosphate (R01714, EC 4.2.3.5). Catalysed by chorismate synthase: aroC (Z3592).

[Tryptophan biosynthesis, chorismate => tryptophan (module M00023, complete in this genome)]
1. Chorismate => Anthranilate. Chorismate + Ammonia <=> Anthranilate + Pyruvate + H2O (R00985, EC 4.1.3.27). Catalysed by anthranilate synthase component I: trpE_1 (Z2546); anthranilate synthase/phosphoribosyltransferase: trpD (Z2548). Alternatively: Chorismate + L-Glutamine <=> Anthranilate + Pyruvate + L-Glutamate (R00986, EC 4.1.3.27). Catalysed by anthranilate synthase component I: trpE_1; anthranilate synthase/phosphoribosyltransferase: trpD.
2. Anthranilate <=> N-(5-Phospho-D-ribosyl)anthranilate. N-(5-Phospho-D-ribosyl)anthranilate + Diphosphate <=> Anthranilate + 5-Phospho-alpha-D-ribose 1-diphosphate (R01073, EC 2.4.2.18). Catalysed by anthranilate synthase/phosphoribosyltransferase: trpD.
3. N-(5-Phospho-D-ribosyl)anthranilate <=> 1-(2-Carboxyphenylamino)-1-deoxy-D-ribulose 5-phosphate (R03509, EC 5.3.1.24). Catalysed by indole-3-glycerol phosphate synthase / phosphoribosylanthranilate isomerase: trpC (Z2549).
4. 1-(2-Carboxyphenylamino)-1-deoxy-D-ribulose 5-phosphate <=> Indoleglycerol phosphate. 1-(2-Carboxyphenylamino)-1-deoxy-D-ribulose 5-phosphate <=> Indoleglycerol phosphate + CO2 + H2O (R03508, EC 4.1.1.48). Catalysed by indole-3-glycerol phosphate synthase / phosphoribosylanthranilate isomerase: trpC.
5. Indoleglycerol phosphate <=> L-Tryptophan. L-Serine + Indoleglycerol phosphate <=> L-Tryptophan + D-Glyceraldehyde 3-phosphate + H2O (R02722, EC 4.2.1.20). Catalysed by tryptophan synthase alpha chain: trpA (Z2551); tryptophan synthase beta chain: trpB (Z2550).

[Phenylalanine biosynthesis, chorismate => phenylpyruvate => phenylalanine (module M00024, complete in this genome)]
1. Chorismate <=> Prephenate (R01715, EC 5.4.99.5). Catalysed by chorismate mutase / prephenate dehydratase: pheA (Z3891); chorismate mutase / prephenate dehydrogenase: tyrA (Z3892).
2. Prephenate => Phenylpyruvate. Prephenate <=> Phenylpyruvate + H2O + CO2 (R01373, EC 4.2.1.51). Catalysed by chorismate mutase / prephenate dehydratase: pheA.
3. Phenylpyruvate <=> L-Phenylalanine. L-Phenylalanine + 2-Oxoglutarate <=> Phenylpyruvate + L-Glutamate (R00694, EC 2.6.1.1, 2.6.1.57, 2.6.1.9). Catalysed by aspartate aminotransferase: aspC (Z1275); histidinol-phosphate aminotransferase: hisC (Z3183); aromatic-amino-acid transaminase: tyrB (Z5652).

[Tyrosine biosynthesis, chorismate => HPP => tyrosine (module M00025, complete in this genome)]
1. Chorismate <=> Prephenate. Reaction R01715 (pheA, tyrA), as in step 1 of module M00024.
2. Prephenate <=> 3-(4-Hydroxyphenyl)pyruvate. Prephenate + NAD+ <=> 3-(4-Hydroxyphenyl)pyruvate + CO2 + NADH + H+ (R01728, EC 1.3.1.12). Catalysed by chorismate mutase / prephenate dehydrogenase: tyrA.
3. 3-(4-Hydroxyphenyl)pyruvate <=> L-Tyrosine. L-Tyrosine + 2-Oxoglutarate <=> 3-(4-Hydroxyphenyl)pyruvate + L-Glutamate (R00734, EC 2.6.1.1, 2.6.1.57, 2.6.1.9). Catalysed by aspartate aminotransferase: aspC; histidinol-phosphate aminotransferase: hisC; aromatic-amino-acid transaminase: tyrB.

[Further reactions]
* Prephenate => L-Arogenate. Oxaloacetate + L-Arogenate <=> L-Aspartate + Prephenate (R01731, EC 2.6.1.57). Catalysed by aromatic-amino-acid transaminase: tyrB.
* L-Arogenate => L-Phenylalanine. L-Arogenate <=> L-Phenylalanine + H2O + CO2 (R00691, EC 4.2.1.51). Catalysed by chorismate mutase / prephenate dehydratase: pheA.
* Shikimate <=> 3-Dehydroshikimate. Shikimate + NAD+ <=> 3-Dehydroshikimate + NADH + H+ (R06847, EC 1.1.1.282). Catalysed by quinate/shikimate dehydrogenase: ydiB.
* Indoleglycerol phosphate <=> Indole. Indoleglycerol phosphate <=> Indole + D-Glyceraldehyde 3-phosphate (R02340, EC 4.2.1.20). Catalysed by tryptophan synthase alpha chain: trpA; tryptophan synthase beta chain: trpB.
* Indole => L-Tryptophan. L-Serine + Indole <=> L-Tryptophan + H2O (R00674, EC 4.2.1.20). Catalysed by tryptophan synthase alpha chain: trpA; tryptophan synthase beta chain: trpB.
* Quinate <=> 3-Dehydroquinate. Quinate + NAD+ <=> 3-Dehydroquinate + NADH + H+ (R01872, EC 1.1.1.282). Catalysed by quinate/shikimate dehydrogenase: ydiB.
* Quinate <=> 3-Dehydroquinate. Quinate + NADP+ <=> 3-Dehydroquinate + NADPH + H+ (R06846, EC 1.1.1.282). Catalysed by quinate/shikimate dehydrogenase: ydiB.

[Compounds on the reference map, across all species]
Phosphoenolpyruvate; L-Tryptophan; L-Phenylalanine; L-Tyrosine; Anthranilate; 5-Phospho-alpha-D-ribose 1-diphosphate; Phenylpyruvate; 3,4-Dihydroxybenzoate; Chorismate; Prephenate; D-Erythrose 4-phosphate; Quinate; D-Fructose 1,6-bisphosphate; L-Aspartate 4-semialdehyde; Indole; Shikimate; 3-Hydroxybenzoate; L-Arogenate; 3-Dehydroquinate; D-Fructose 1-phosphate; 3-(4-Hydroxyphenyl)pyruvate; 5-O-(1-Carboxyvinyl)-3-phosphoshikimate; 1-(2-Carboxyphenylamino)-1-deoxy-D-ribulose 5-phosphate; 3-Dehydroshikimate; Shikimate 3-phosphate; Indoleglycerol phosphate; N-(5-Phospho-D-ribosyl)anthranilate; 2-Dehydro-3-deoxy-D-arabino-heptonate 7-phosphate; 6-Deoxy-5-ketofructose 1-phosphate; 2-Amino-3,7-dideoxy-D-threo-hept-6-ulosonic acid; L-Homophenylalanine; 2-Oxo-4-phenylbutyric acid; 2-Benzylmalic acid; 3-Benzylmalic acid; (4R,5R)-4,5-Dihydroxycyclohexa-1(6),2-diene-1-carboxylate

[Modules complete in this genome]
* Shikimate pathway, phosphoenolpyruvate + erythrose-4P => chorismate (M00022)
* Tryptophan biosynthesis, chorismate => tryptophan (M00023)
* Phenylalanine biosynthesis, chorismate => phenylpyruvate => phenylalanine (M00024)
* Tyrosine biosynthesis, chorismate => HPP => tyrosine (M00025)

[Related pathways]
* Glycolysis / Gluconeogenesis; Pentose phosphate pathway; Ubiquinone and other terpenoid-quinone biosynthesis; Tyrosine metabolism; Phenylalanine metabolism; Benzoate degradation; Tryptophan metabolism; Carbon fixation by Calvin cycle; Folate biosynthesis; Biosynthesis of siderophore group nonribosomal peptides
